Lactobacillus plantarum strain S2T10D (Tjmoutinho/Lactobacillus): superpathway of chorismate metabolism
Organism: Lactiplantibacillus plantarum
3 reactions and 2 genes.
The model file names no subsystems; reactions are grouped by the subsystem or pathway that their identifiers have in BiGG, VMH, KEGG or MetaCyc, so a group may be only a fragment of its pathway.

reaction | equation | compartment | EC | gene rule | PMID
rxn00299_c: GTP 7,8-8,9-dihydrolase | H2O + GTP → Formate + H+ + 7,8-Dihydroneopterin 3'-triphosphate | cytosol | 3.5.4.16 | 1590_._478_._peg_._3236 or 1590_._478_._peg_._2195 | -
rxn08333_c: 1,4-dihydroxy-2-naphthoate octaprenyltransferase | 1-4-Dihydroxy-2-naphthoate + Farnesylfarnesylgeraniol → CO2 + PPi + 2-Demethylmenaquinol 8 | cytosol | 2.5.1.74 | - | -
rxn08130_c: S-adenosylmethione:2-demthylmenaquinole methyltransferase (menaquinone 8) | S-Adenosyl-L-methionine + 2-Demethylmenaquinol 8 → S-Adenosyl-homocysteine + H+ + Menaquinol 8 | cytosol | 2.1.1.163 | - | -